Transport, periplasmatic in Serratia liquefaciens (part 2 of 2)
Subsystem of Serratia_liquefaciens_S38_bc38 (TheMEMOLab/SalmonMicrobialGenomeAtlas_SMGA), a genome-scale metabolic model of Serratia liquefaciens. It holds 341 reactions.

173. hexanesulfonate diffusion extracellular to periplasm
   hexanesulfonate [extracellular space] <-> hexanesulfonate [periplasm]

174. hexanesulfonate transport via ABC system, periplasmatic
   ATP [cytosol] + Water [cytosol] + hexanesulfonate [periplasm] -> ADP [cytosol] + proton [cytosol] + hexanesulfonate [cytosol] + hydrogenphosphate [cytosol]

175. Mercury (Hg+2) ABC transporter, periplasmatic
   ATP [cytosol] + Water [cytosol] + Hg2+ [cytosol] -> ADP [cytosol] + proton [cytosol] + Hg2+ [periplasm] + hydrogenphosphate [cytosol]

176. Hg2+ diffusion extracellular to periplasm
   Hg2+ [extracellular space] <-> Hg2+ [periplasm]

177. L-histidine diffusion extracellular to periplasm
   L-histidine [extracellular space] <-> L-histidine [periplasm]

178. L-histidine transport via ABC system, periplasmatic, EC 3.6.3.21
   ATP [cytosol] + Water [cytosol] + L-histidine [periplasm] -> ADP [cytosol] + proton [cytosol] + L-histidine [cytosol] + hydrogenphosphate [cytosol]

179. Hypoxanthine diffusion extracellular to periplasm
   Hypoxanthine [extracellular space] <-> Hypoxanthine [periplasm]

180. Hypoxanthine Transport, periplasmatic
   Hypoxanthine [periplasm] <-> Hypoxanthine [cytosol]

181. proton diffusion extracellular to periplasm
   proton [extracellular space] <-> proton [periplasm]

182. L-isoleucine diffusion extracellular to periplasm
   L-isoleucine [extracellular space] <-> L-isoleucine [periplasm]

183. L-isoleucine transport via ABC system, periplasmatic
   ATP [cytosol] + Water [cytosol] + L-isoleucine [periplasm] -> ADP [cytosol] + proton [cytosol] + L-isoleucine [cytosol] + hydrogenphosphate [cytosol]

184. L-isoleucine transport out via proton antiport (cytoplasm to extracellular), periplasmatic
   proton [periplasm] + L-isoleucine [cytosol] <-> proton [cytosol] + L-isoleucine [periplasm]

185. L isoleucine transport in via proton symport, periplasmatic
   proton [periplasm] + L-isoleucine [periplasm] -> proton [cytosol] + L-isoleucine [cytosol]

186. indole-3-acetate diffusion extracellular to periplasm
   indole-3-acetate [extracellular space] <-> indole-3-acetate [periplasm]

187. myo-inositol diffusion extracellular to periplasm
   myo-inositol [extracellular space] <-> myo-inositol [periplasm]

188. Transport of Inositol via Proton Symport, periplasmatic
   proton [periplasm] + myo-inositol [periplasm] <-> proton [cytosol] + myo-inositol [cytosol]

189. Inosine diffusion extracellular to periplasm
   Inosine [extracellular space] <-> Inosine [periplasm]

190. Transport of Inosine (Diffusion), periplasmatic
   Inosine [periplasm] <-> Inosine [cytosol]

191. Isethionic acid diffusion extracellular to periplasm
   Isethionic acid [extracellular space] <-> Isethionic acid [periplasm]

192. isethionate transport via ABC system, periplasmatic
   ATP [cytosol] + Water [cytosol] + Isethionic acid [periplasm] -> ADP [cytosol] + proton [cytosol] + Isethionic acid [cytosol] + hydrogenphosphate [cytosol]

193. D-lactate diffusion extracellular to periplasm
   D-lactate [extracellular space] <-> D-lactate [periplasm]

194. D-Lactate Transport via Proton Symport, periplasmatic
   proton [periplasm] + D-lactate [periplasm] <-> proton [cytosol] + D-lactate [cytosol]

195. L-lactate diffusion extracellular to periplasm
   L-lactate [extracellular space] <-> L-lactate [periplasm]

196. L-Lactate Reversible Transport via Proton Symport, periplasmatic
   proton [periplasm] + L-lactate [periplasm] <-> proton [cytosol] + L-lactate [cytosol]

197. Lactose diffusion extracellular to periplasm
   Lactose [extracellular space] <-> Lactose [periplasm]

198. Lactose transport via proton symport, periplasmatic
   proton [periplasm] + Lactose [periplasm] <-> proton [cytosol] + Lactose [cytosol]

199. L-cysteate(1-) diffusion extracellular to periplasm
   L-cysteate(1-) [extracellular space] <-> L-cysteate(1-) [periplasm]

200. L-cysteate transport via ABC system, periplasmatic
   L-cysteate(1-) [periplasm] + ATP [cytosol] + Water [cytosol] -> L-cysteate(1-) [cytosol] + ADP [cytosol] + proton [cytosol] + hydrogenphosphate [cytosol]

201. L-leucine diffusion extracellular to periplasm
   L-leucine [extracellular space] <-> L-leucine [periplasm]

202. L-leucine transport via ABC system, periplasmatic
   ATP [cytosol] + Water [cytosol] + L-leucine [periplasm] -> ADP [cytosol] + proton [cytosol] + L-leucine [cytosol] + hydrogenphosphate [cytosol]

203. Maltohexaose diffusion extracellular to periplasm
   Maltohexaose [extracellular space] <-> Maltohexaose [periplasm]

204. maltohexaose transport via ABC system, periplasmatic
   ATP [cytosol] + Water [cytosol] + Maltohexaose [periplasm] -> ADP [cytosol] + proton [cytosol] + Maltohexaose [cytosol] + hydrogenphosphate [cytosol]

205. maltotriose diffusion extracellular to periplasm
   maltotriose [extracellular space] <-> maltotriose [periplasm]

206. Maltotriose transport via ABC system, periplasmatic, EC 3.6.3
   ATP [cytosol] + Water [cytosol] + maltotriose [periplasm] -> ADP [cytosol] + proton [cytosol] + maltotriose [cytosol] + hydrogenphosphate [cytosol]

207. Maltose diffusion extracellular to periplasm
   Maltose [extracellular space] <-> Maltose [periplasm]

208. maltose transport via ABC system, periplasmatic, EC 3.6.3.19
   ATP [cytosol] + Water [cytosol] + Maltose [periplasm] -> ADP [cytosol] + proton [cytosol] + Maltose [cytosol] + hydrogenphosphate [cytosol]

209. maltose transport via PEP:Pyr PTS, periplasmatic
   Maltose [periplasm] + Phosphoenolpyruvate [cytosol] -> Maltose 6-phosphate [cytosol] + Pyruvate [cytosol]

210. D-malate diffusion extracellular to periplasm
   D-Malate [extracellular space] <-> D-Malate [periplasm]

211. D-malate reversible transport via proton symport, periplasmatic
   proton [periplasm] + D-Malate [periplasm] <-> proton [cytosol] + D-Malate [cytosol]

212. (S)-malate(2-) diffusion extracellular to periplasm
   L-malate [extracellular space] <-> L-malate [periplasm]

213. na1[c]/malate symporter, periplasmatic
   L-malate [periplasm] + Sodium [periplasm] <-> L-malate [cytosol] + Sodium [cytosol]

214. L-malate reversible transport via proton symport, periplasmatic
   proton [periplasm] + L-malate [periplasm] <-> proton [cytosol] + L-malate [cytosol]

215. mannotriose (beta-1,4) diffusion extracellular to periplasm
   mannotriose (beta-1,4) [extracellular space] <-> mannotriose (beta-1,4) [periplasm]

216. mannotriose transport via ABC transporter, periplasmatic
   ATP [cytosol] + Water [cytosol] + mannotriose (beta-1,4) [periplasm] -> ADP [cytosol] + proton [cytosol] + mannotriose (beta-1,4) [cytosol] + hydrogenphosphate [cytosol]

217. D-Mannose diffusion extracellular to periplasm
   D-Mannose [extracellular space] <-> D-Mannose [periplasm]

218. D-mannose transport via PEP:Pyr PTS, periplasmatic
   D-Mannose [periplasm] + Phosphoenolpyruvate [cytosol] -> D-Mannose 6-phosphate [cytosol] + Pyruvate [cytosol]

219. L-methionine-R-sulfoxide diffusion extracellular to periplasm
   L-methionine-R-sulfoxide [extracellular space] <-> L-methionine-R-sulfoxide [periplasm]

220. L-methionine R-oxide transport via ABC system, periplasmatic
   ATP [cytosol] + Water [cytosol] + L-methionine-R-sulfoxide [periplasm] -> ADP [cytosol] + proton [cytosol] + L-methionine-R-sulfoxide [cytosol] + hydrogenphosphate [cytosol]

221. L-Methionine Sulfoxide diffusion extracellular to periplasm
   L-Methionine Sulfoxide [extracellular space] <-> L-Methionine Sulfoxide [periplasm]

222. L-methionine S-oxide transport via ABC system, periplasmatic
   ATP [cytosol] + Water [cytosol] + L-Methionine Sulfoxide [periplasm] -> ADP [cytosol] + proton [cytosol] + L-Methionine Sulfoxide [cytosol] + hydrogenphosphate [cytosol]

223. D-Methionine diffusion extracellular to periplasm
   D-Methionine [extracellular space] <-> D-Methionine [periplasm]

224. D-methionine transport via ABC system, periplasmatic
   ATP [cytosol] + Water [cytosol] + D-Methionine [periplasm] -> ADP [cytosol] + proton [cytosol] + D-Methionine [cytosol] + hydrogenphosphate [cytosol]

225. L-methionine diffusion extracellular to periplasm
   L-methionine [extracellular space] <-> L-methionine [periplasm]

226. L-methionine transport via ABC system, periplasmatic
   ATP [cytosol] + Water [cytosol] + L-methionine [periplasm] -> ADP [cytosol] + proton [cytosol] + L-methionine [cytosol] + hydrogenphosphate [cytosol]

227. L-methionine transport out via proton antiport, periplasmatic
   proton [periplasm] + L-methionine [cytosol] <-> proton [cytosol] + L-methionine [periplasm]

228. L methionine transport in via proton symport, periplasmatic
   proton [periplasm] + L-methionine [periplasm] -> proton [cytosol] + L-methionine [cytosol]

229. magnesium diffusion extracellular to periplasm
   magnesium [extracellular space] <-> magnesium [periplasm]

230. magnesium transport via ABC system, periplasmatic
   ATP [cytosol] + Water [cytosol] + magnesium [periplasm] -> ADP [cytosol] + proton [cytosol] + magnesium [cytosol] + hydrogenphosphate [cytosol]

231. magnesium transport in/out via permease (no H+), periplasmatic
   magnesium [cytosol] <-> magnesium [periplasm]

232. Mn2+ diffusion extracellular to periplasm
   Mn2+ [extracellular space] <-> Mn2+ [periplasm]

233. manganese transport via ABC system, periplasmatic
   ATP [cytosol] + Water [cytosol] + Mn2+ [periplasm] -> ADP [cytosol] + proton [cytosol] + Mn2+ [cytosol] + hydrogenphosphate [cytosol]

234. manganese transport in via proton symport, periplasmatic
   proton [periplasm] + Mn2+ [periplasm] -> proton [cytosol] + Mn2+ [cytosol]

235. D-Mannitol diffusion extracellular to periplasm
   D-Mannitol [extracellular space] <-> D-Mannitol [periplasm]

236. mannitol transport via PEP:Pyr PTS, periplasmatic
   D-Mannitol [periplasm] + Phosphoenolpyruvate [cytosol] -> D-Mannitol 1-phosphate [cytosol] + Pyruvate [cytosol]

237. 3-(n-Morpholino)Propanesulfonic Acid diffusion extracellular to periplasm
   3-(n-Morpholino)Propanesulfonic Acid [extracellular space] <-> 3-(n-Morpholino)Propanesulfonic Acid [periplasm]

238. MOPS transport via ABC system, periplasmatic
   ATP [cytosol] + Water [cytosol] + 3-(n-Morpholino)Propanesulfonic Acid [periplasm] -> ADP [cytosol] + proton [cytosol] + 3-(n-Morpholino)Propanesulfonic Acid [cytosol] + hydrogenphosphate [cytosol]

239. methanesulfonate diffusion extracellular to periplasm
   methanesulfonate [extracellular space] <-> methanesulfonate [periplasm]

240. methanesulfonate transport via ABC system (periplasm), periplasmatic
   ATP [cytosol] + Water [cytosol] + methanesulfonate [periplasm] -> ADP [cytosol] + proton [cytosol] + methanesulfonate [cytosol] + hydrogenphosphate [cytosol]

241. Sodium diffusion extracellular to periplasm
   Sodium [extracellular space] <-> Sodium [periplasm]

242. sodium transport out via proton antiport, periplasmatic
   proton [periplasm] + Sodium [cytosol] -> proton [cytosol] + Sodium [periplasm]

243. Nicotinamide transport by proton symport reversible, periplasmatic
   proton [cytosol] + Nicotinamide [cytosol] <-> proton [periplasm] + Nicotinamide [periplasm]

244. Nicotinamide diffusion extracellular to periplasm
   Nicotinamide [extracellular space] <-> Nicotinamide [periplasm]

245. Transport of Ammonium ion, periplasmatic
   Ammonium [periplasm] <-> Ammonium [cytosol]

246. Ammonium diffusion extracellular to periplasm
   Ammonium [extracellular space] <-> Ammonium [periplasm]

247. nickel diffusion extracellular to periplasm
   nickel [extracellular space] <-> nickel [periplasm]

248. nickel transport via ABC system, periplasmatic
   ATP [cytosol] + Water [cytosol] + nickel [periplasm] -> ADP [cytosol] + proton [cytosol] + nickel [cytosol] + hydrogenphosphate [cytosol]

249. NMN diffusion extracellular to periplasm
   NMN [extracellular space] <-> NMN [periplasm]

250. NMN permease, periplasmatic
   NMN [periplasm] -> NMN [cytosol]

251. Nitrite diffusion extracellular to periplasm
   Nitrite [extracellular space] <-> Nitrite [periplasm]

252. nitrite transport in via proton symport, reversible, periplasmatic
   proton [periplasm] + Nitrite [periplasm] <-> proton [cytosol] + Nitrite [cytosol]

253. Nitrate diffusion extracellular to periplasm
   Nitrate [extracellular space] <-> Nitrate [periplasm]

254. nitrate transport in via proton symport, periplasmatic
   proton [periplasm] + Nitrate [periplasm] -> proton [cytosol] + Nitrate [cytosol]

255. O2 transport in via diffusion, periplasmatic
   O2 [periplasm] -> O2 [cytosol]

256. O2 diffusion extracellular to periplasm
   O2 [extracellular space] <-> O2 [periplasm]

257. octadecanoate (n-C18:0) diffusion extracellular to periplasm
   octadecanoate (n-C18:0) [extracellular space] <-> octadecanoate (n-C18:0) [periplasm]

258. Octadecanoate transport via proton symport, periplasmatic
   proton [periplasm] + octadecanoate (n-C18:0) [periplasm] -> proton [cytosol] + octadecanoate (n-C18:0) [cytosol]

259. oxalate(2-) diffusion extracellular to periplasm
   oxalate(2-) [extracellular space] <-> oxalate(2-) [periplasm]

260. Lead diffusion extracellular to periplasm
   Lead [extracellular space] <-> Lead [periplasm]

261. Lead (Pb+2) ABC transporter, periplasmatic
   ATP [cytosol] + Water [cytosol] + Lead [cytosol] -> ADP [cytosol] + proton [cytosol] + Lead [periplasm] + hydrogenphosphate [cytosol]

262. Protoheme diffusion extracellular to periplasm
   Protoheme [extracellular space] <-> Protoheme [periplasm]

263. Heme transport via ABC system, periplasmatic
   ATP [cytosol] + Water [cytosol] + Protoheme [periplasm] -> ADP [cytosol] + proton [cytosol] + Protoheme [cytosol] + hydrogenphosphate [cytosol]

264. L-phenylalanine diffusion extracellular to periplasm
   L-phenylalanine [extracellular space] <-> L-phenylalanine [periplasm]

265. L-phenylalanine reversible transport via proton symport, periplasmatic
   proton [periplasm] + L-phenylalanine [periplasm] <-> proton [cytosol] + L-phenylalanine [cytosol]

266. keto-phenylpyruvate diffusion extracellular to periplasm
   keto-phenylpyruvate [extracellular space] <-> keto-phenylpyruvate [periplasm]

267. phosphate transport via ABC system, periplasmatic
   ATP [cytosol] + Water [cytosol] + hydrogenphosphate [periplasm] -> ADP [cytosol] + proton [cytosol] + 2 hydrogenphosphate [cytosol]

268. PIt6b irreversible, periplasmatic
   proton [periplasm] + hydrogenphosphate [periplasm] -> proton [cytosol] + hydrogenphosphate [cytosol]

269. PIt7ir, periplasmatic
   3 Sodium [periplasm] + hydrogenphosphate [periplasm] -> 3 Sodium [cytosol] + hydrogenphosphate [cytosol]

270. hydrogenphosphate diffusion extracellular to periplasm
   hydrogenphosphate [extracellular space] <-> hydrogenphosphate [periplasm]

271. (R)-Pantothenate diffusion extracellular to periplasm
   (R)-Pantothenate [extracellular space] <-> (R)-Pantothenate [periplasm]

272. Active Transport, periplasmatic
   Sodium [periplasm] + (R)-Pantothenate [periplasm] <-> Sodium [cytosol] + (R)-Pantothenate [cytosol]

273. Diphosphate export via proton symport, periplasmatic
   proton [cytosol] + Diphosphate [cytosol] -> proton [periplasm] + Diphosphate [periplasm]

274. Diphosphate diffusion extracellular to periplasm
   Diphosphate [extracellular space] <-> Diphosphate [periplasm]

275. 1-Propanol diffusion extracellular to periplasm
   1-Propanol [extracellular space] <-> 1-Propanol [periplasm]

276. Propanol transport via proton symport, reversible, periplasmatic
   proton [periplasm] + 1-Propanol [periplasm] <-> proton [cytosol] + 1-Propanol [cytosol]

277. Phenylpropanoate diffusion extracellular to periplasm
   Phenylpropanoate [extracellular space] <-> Phenylpropanoate [periplasm]

278. 3-phenylpropionate transport via proton symport, reversible, periplasmatic
   proton [periplasm] + Phenylpropanoate [periplasm] <-> proton [cytosol] + Phenylpropanoate [cytosol]

279. phosphonate transport via ABC system, periplasmatic
   ATP [cytosol] + Water [cytosol] + Phosphonate [periplasm] <-> ADP [cytosol] + proton [cytosol] + hydrogenphosphate [cytosol] + Phosphonate [cytosol]

280. L-proline diffusion extracellular to periplasm
   L-proline [extracellular space] <-> L-proline [periplasm]

281. Transport of Proline via Pat4, periplasmatic
   L-proline [periplasm] <-> L-proline [cytosol]

282. L-proline transport via ABC system, periplasmatic
   ATP [cytosol] + Water [cytosol] + L-proline [periplasm] -> ADP [cytosol] + proton [cytosol] + hydrogenphosphate [cytosol] + L-proline [cytosol]

283. L proline transport in via proton symport, periplasmatic
   proton [periplasm] + L-proline [periplasm] -> proton [cytosol] + L-proline [cytosol]

284. Na+/Proline-L Symporter, periplasmatic
   Sodium [periplasm] + L-proline [periplasm] -> Sodium [cytosol] + L-proline [cytosol]

285. Putrescine diffusion extracellular to periplasm
   Putrescine [extracellular space] <-> Putrescine [periplasm]

286. Putrescine-ABC transport, periplasmatic, EC 3.6.3.31
   ATP [cytosol] + Water [cytosol] + Putrescine [periplasm] -> ADP [cytosol] + proton [cytosol] + hydrogenphosphate [cytosol] + Putrescine [cytosol]

287. putrescine transport in via proton symport, periplasmatic
   proton [periplasm] + Putrescine [periplasm] -> proton [cytosol] + Putrescine [cytosol]

288. pyruvate diffusion extracellular to periplasm
   Pyruvate [extracellular space] <-> Pyruvate [periplasm]

289. D-ribose diffusion extracellular to periplasm
   D-ribose [extracellular space] <-> D-ribose [periplasm]

290. D-ribose transport via ABC system, periplasmatic, EC 3.6.3.17
   ATP [cytosol] + Water [cytosol] + D-ribose [periplasm] -> ADP [cytosol] + proton [cytosol] + hydrogenphosphate [cytosol] + D-ribose [cytosol]

291. Salicin diffusion extracellular to periplasm
   Salicin [extracellular space] <-> Salicin [periplasm]

292. salicin transport via PEP:Pyr PTS, periplasmatic
   Phosphoenolpyruvate [cytosol] + Salicin [periplasm] -> Pyruvate [cytosol] + Salicin 6-phosphate [cytosol]

293. D-glucitol diffusion extracellular to periplasm
   D-glucitol [extracellular space] <-> D-glucitol [periplasm]

294. D sorbitol transport via PEPPyr PTS, periplasmatic
   Phosphoenolpyruvate [cytosol] + D-glucitol [periplasm] -> Pyruvate [cytosol] + D-Sorbitol 6-phosphate [cytosol]

295. D-serine diffusion extracellular to periplasm
   D-serine [extracellular space] <-> D-serine [periplasm]

296. d_Serine transport via proton symport, periplasmatic
   proton [periplasm] + D-serine [periplasm] <-> proton [cytosol] + D-serine [cytosol]

297. L-serine diffusion extracellular to periplasm
   L-serine [extracellular space] <-> L-serine [periplasm]

298. L-serine reversible transport via proton symport, periplasmatic
   proton [periplasm] + L-serine [periplasm] <-> proton [cytosol] + L-serine [cytosol]

299. Siroheme diffusion extracellular to periplasm
   Siroheme [extracellular space] <-> Siroheme [periplasm]

300. Siroheme transport via ABC system, periplasmatic
   ATP [cytosol] + Water [cytosol] + Siroheme [periplasm] -> ADP [cytosol] + proton [cytosol] + hydrogenphosphate [cytosol] + Siroheme [cytosol]

301. sulfate diffusion extracellular to periplasm
   sulfate [extracellular space] <-> sulfate [periplasm]

302. sulfate transport via ABC system, periplasmatic, EC 3.6.3.25
   ATP [cytosol] + Water [cytosol] + sulfate [periplasm] -> ADP [cytosol] + proton [cytosol] + hydrogenphosphate [cytosol] + sulfate [cytosol]

303. Spermidine diffusion extracellular to periplasm
   Spermidine [extracellular space] <-> Spermidine [periplasm]

304. spermidine transport via ABC system, periplasmatic, EC 3.6.3.31
   ATP [cytosol] + Water [cytosol] + Spermidine [periplasm] -> ADP [cytosol] + proton [cytosol] + hydrogenphosphate [cytosol] + Spermidine [cytosol]

305. spermidine transport out via proton antiport, periplasmatic
   proton [periplasm] + Spermidine [cytosol] -> proton [cytosol] + Spermidine [periplasm]

306. spermidine excretion (cytosol to extracellular), periplasmatic
   Spermidine [cytosol] -> Spermidine [periplasm]

307. Stachyose diffusion extracellular to periplasm
   Stachyose [extracellular space] <-> Stachyose [periplasm]

308. stachyose transport via ABC system (import), periplasmatic
   ATP [cytosol] + Water [cytosol] + Stachyose [periplasm] -> ADP [cytosol] + proton [cytosol] + hydrogenphosphate [cytosol] + Stachyose [cytosol]

309. Sucrose diffusion extracellular to periplasm
   Sucrose [extracellular space] <-> Sucrose [periplasm]

310. sucrose transport via PEP:Pyr PTS, periplasmatic
   Phosphoenolpyruvate [cytosol] + Sucrose [periplasm] -> Pyruvate [cytosol] + Sucrose 6-phosphate [cytosol]

311. sulfoacetate diffusion extracellular to periplasm
   sulfoacetate [extracellular space] <-> sulfoacetate [periplasm]

312. sulfoacetate transport via ABC system, periplasmatic
   ATP [cytosol] + Water [cytosol] + sulfoacetate [periplasm] -> ADP [cytosol] + proton [cytosol] + hydrogenphosphate [cytosol] + sulfoacetate [cytosol]

313. Taurine diffusion extracellular to periplasm
   Taurine [extracellular space] <-> Taurine [periplasm]

314. taurine transport via ABC system, periplasmatic, EC 3.6.3.36
   ATP [cytosol] + Water [cytosol] + Taurine [periplasm] -> ADP [cytosol] + proton [cytosol] + hydrogenphosphate [cytosol] + Taurine [cytosol]

315. Thiamin diffusion extracellular to periplasm
   Thiamin [extracellular space] <-> Thiamin [periplasm]

316. thiamine transport via ABC system, periplasmatic
   ATP [cytosol] + Water [cytosol] + Thiamin [periplasm] -> ADP [cytosol] + proton [cytosol] + hydrogenphosphate [cytosol] + Thiamin [cytosol]

317. Thiamine Transport in via Proton Antiport, periplasmatic
   proton [cytosol] + Thiamin [periplasm] <-> proton [periplasm] + Thiamin [cytosol]

318. L-threonine diffusion extracellular to periplasm
   L-threonine [extracellular space] <-> L-threonine [periplasm]

319. L-threonine reversible transport via proton symport, periplasmatic
   proton [periplasm] + L-threonine [periplasm] <-> proton [cytosol] + L-threonine [cytosol]

320. thymine transport in via proton symport, periplasmatic
   proton [periplasm] + Thymine [periplasm] -> proton [cytosol] + Thymine [cytosol]

321. Trehalose diffusion extracellular to periplasm
   Trehalose [extracellular space] <-> Trehalose [periplasm]

322. trehalose transport via PEP:Pyr PTS, periplasmatic, EC 2.7.1.69
   Phosphoenolpyruvate [cytosol] + Trehalose [periplasm] -> Pyruvate [cytosol] + alpha,alpha-Trehalose 6-phosphate [cytosol]

323. L-tryptophan diffusion extracellular to periplasm
   L-tryptophan [extracellular space] <-> L-tryptophan [periplasm]

324. L-tryptophan reversible transport via proton symport, periplasmatic
   proton [periplasm] + L-tryptophan [periplasm] <-> proton [cytosol] + L-tryptophan [cytosol]

325. thiosulfate(2-) diffusion extracellular to periplasm
   thiosulfate(2-) [extracellular space] <-> thiosulfate(2-) [periplasm]

326. thiosulfate transport via ABC system, periplasmatic, EC 3.6.3.25
   ATP [cytosol] + Water [cytosol] + thiosulfate(2-) [periplasm] -> ADP [cytosol] + proton [cytosol] + hydrogenphosphate [cytosol] + thiosulfate(2-) [cytosol]

327. tetradecanoate (n-C14:0) diffusion extracellular to periplasm
   tetradecanoate (n-C14:0) [extracellular space] <-> tetradecanoate (n-C14:0) [periplasm]

328. Tetradecanoate transport via proton symport, periplasmatic
   proton [periplasm] + tetradecanoate (n-C14:0) [periplasm] -> proton [cytosol] + tetradecanoate (n-C14:0) [cytosol]

329. L-tyrosine diffusion extracellular to periplasm
   L-tyrosine [extracellular space] <-> L-tyrosine [periplasm]

330. L-tyrosine reversible transport via proton symport, periplasmatic
   proton [periplasm] + L-tyrosine [periplasm] <-> proton [cytosol] + L-tyrosine [cytosol]

331. uracil diffusion extracellular to periplasm
   uracil [extracellular space] <-> uracil [periplasm]

332. uracil transport in via proton symport, periplasmatic
   proton [periplasm] + uracil [periplasm] -> proton [cytosol] + uracil [cytosol]

333. Uridine diffusion extracellular to periplasm
   Uridine [extracellular space] <-> Uridine [periplasm]

334. Uridine Transport in via Proton Symport Reversible, periplasmatic
   proton [periplasm] + Uridine [periplasm] <-> proton [cytosol] + Uridine [cytosol]

335. L-valine diffusion extracellular to periplasm
   L-valine [extracellular space] <-> L-valine [periplasm]

336. L-valine transport via ABC system, periplasmatic
   ATP [cytosol] + Water [cytosol] + L-valine [periplasm] -> ADP [cytosol] + proton [cytosol] + hydrogenphosphate [cytosol] + L-valine [cytosol]

337. Xanthine diffusion extracellular to periplasm
   Xanthine [extracellular space] <-> Xanthine [periplasm]

338. xanthine transport in via proton symport, periplasmatic
   proton [periplasm] + Xanthine [periplasm] -> proton [cytosol] + Xanthine [cytosol]

339. xanthosine diffusion extracellular to periplasm
   xanthosine [extracellular space] <-> xanthosine [periplasm]

340. Xanthosine transport via proton symport (periplasm), periplasmatic
   proton [periplasm] + xanthosine [periplasm] <-> proton [cytosol] + xanthosine [cytosol]

341. aldehydo-D-xylose diffusion extracellular to periplasm
   aldehydo-D-xylose [extracellular space] <-> aldehydo-D-xylose [periplasm]